Transport in Loigolactobacillus bifermentans DSM 20003
Subsystem of Lactobacillus bifermentans DSM 20003 (Tjmoutinho/Lactobacillus), a genome-scale metabolic model of Loigolactobacillus bifermentans DSM 20003. It holds 94 reactions and 77 genes.
The model file names no subsystems; reactions are grouped by the subsystem or pathway that their identifiers have in BiGG, VMH, KEGG or MetaCyc, so a group may be only a fragment of its pathway.

1. hydrogenase (ubiquinone-8: 2 protons) (rxn10118_c), EC 1.18.99.1
   2 H+ [cytosol] + H2 [cytosol] + Ubiquinone-8 [cytosol] -> 2 H+ [extracellular] + Ubiquinol-8 [cytosol]
   Genes: 1423726_._3_._peg_._1688

2. L-methionine R-oxide transport via ABC system (rxn05614_c)
   H2O [cytosol] + ATP [cytosol] + L-methionine R-oxide [extracellular] -> ADP [cytosol] + Phosphate [cytosol] + H+ [cytosol] + L-methionine R-oxide [cytosol]
   Genes: 1423726_._3_._peg_._2844 and 1423726_._3_._peg_._2845

3. Lead (Pb+2) ABC transporter (rxn10344_c)
   H2O [cytosol] + ATP [cytosol] + Pb [cytosol] -> ADP [cytosol] + Phosphate [cytosol] + H+ [cytosol] + Pb [extracellular]
   Genes: 1423726_._3_._peg_._11 or 1423726_._3_._peg_._3113 or 1423726_._3_._peg_._421

4. glycine transport in/out via proton symport (rxn05582_c), EC 2.A.3.1.-
   Glycine [extracellular] + H+ [extracellular] <-> Glycine [cytosol] + H+ [cytosol]
   Genes: 1423726_._3_._peg_._1401 or 1423726_._3_._peg_._1766

5. oligopeptide-transporting ATPase (rxn05542_c), EC 3.6.3.23, 3.A.1.5.-
   H2O [cytosol] + ATP [cytosol] + L-alanylglycine [extracellular] -> ADP [cytosol] + Phosphate [cytosol] + H+ [cytosol] + L-alanylglycine [cytosol]
   Genes: 1423726_._3_._peg_._2305

6. Dipeptide transport via ABC system (ala-thr) (rxn05545_c), EC 3.A.1.5.-
   H2O [cytosol] + ATP [cytosol] + ala-L-Thr-L [extracellular] -> ADP [cytosol] + Phosphate [cytosol] + H+ [cytosol] + ala-L-Thr-L [cytosol]
   Genes: 1423726_._3_._peg_._2305

7. Dipeptide transport via ABC system (ala-glu) (rxn05541_c), EC 3.A.1.5.-
   H2O [cytosol] + ATP [cytosol] + ala-L-glu-L [extracellular] -> ADP [cytosol] + Phosphate [cytosol] + H+ [cytosol] + ala-L-glu-L [cytosol]
   Genes: 1423726_._3_._peg_._2305

8. salicin transport via PEP:Pyr PTS (rxn05647_c)
   Phosphoenolpyruvate [cytosol] + Salicin [extracellular] <-> Pyruvate [cytosol] + Salicin-6P [cytosol]
   Genes: 1423726_._3_._peg_._582

9. D-glucosamine transport via PEP:Pyr PTS (rxn05569_c)
   Phosphoenolpyruvate [cytosol] + GLUM [extracellular] <-> Pyruvate [cytosol] + D-Glucosamine phosphate [cytosol]
   Genes: 1423726_._3_._peg_._582

10. D-fructose transport via PEP:Pyr PTS (rxn05560_c)
   Phosphoenolpyruvate [cytosol] + D-Fructose [extracellular] <-> Pyruvate [cytosol] + D-fructose-1-phosphate [cytosol]
   Genes: 1423726_._3_._peg_._582 and 1423726_._3_._peg_._726 and 1423726_._3_._peg_._726 and 1423726_._3_._peg_._726

11. mannitol transport via PEP:Pyr PTS (rxn05617_c)
   Phosphoenolpyruvate [cytosol] + D-Mannitol [extracellular] <-> Pyruvate [cytosol] + D-mannitol-1-phosphate [cytosol]
   Genes: (1423726_._3_._peg_._1275 or 1423726_._3_._peg_._2170) and (1423726_._3_._peg_._1275 or 1423726_._3_._peg_._2170) and 1423726_._3_._peg_._2168 and 1423726_._3_._peg_._582

12. maltose transport via PEP:Pyr PTS (rxn05607_c)
   Phosphoenolpyruvate [cytosol] + Maltose [extracellular] <-> Pyruvate [cytosol] + maltose-6-phosphate [cytosol]
   Genes: 1423726_._3_._peg_._582

13. sucrose transport via PEP:Pyr PTS (rxn05655_c)
   Phosphoenolpyruvate [cytosol] + Sucrose [extracellular] <-> Pyruvate [cytosol] + 6-Phosphosucrose [cytosol]
   Genes: 1423726_._3_._peg_._582

14. Galactitol transport via PEP:Pyr PTS (rxn05567_c)
   Phosphoenolpyruvate [cytosol] + Dulcose [extracellular] <-> Pyruvate [cytosol] + Galactitol 1-phosphate [cytosol]
   Genes: 1423726_._3_._peg_._1283 and 1423726_._3_._peg_._1284 and 1423726_._3_._peg_._1285 and 1423726_._3_._peg_._582

15. N-Acetyl-D-glucosamine transport via PEP:Pyr PTS (rxn05485_c)
   Phosphoenolpyruvate [cytosol] + N-Acetyl-D-glucosamine [extracellular] <-> Pyruvate [cytosol] + N-Acetyl-D-glucosamine 6-phosphate [cytosol]
   Genes: 1423726_._3_._peg_._1292 and 1423726_._3_._peg_._1292 and 1423726_._3_._peg_._582

16. arbutin transport via PEP:Pyr PTS (rxn05501_c)
   Phosphoenolpyruvate [cytosol] + Ursin [extracellular] <-> Pyruvate [cytosol] + Arbutin-6P [cytosol]
   Genes: 1423726_._3_._peg_._582

17. D-sorbitol transport via PEP:Pyr PTS (rxn10184_c)
   Phosphoenolpyruvate [cytosol] + Sorbitol [extracellular] <-> Pyruvate [cytosol] + Sorbitol 6-phosphate [cytosol]
   Genes: 1423726_._3_._peg_._1388 and 1423726_._3_._peg_._1390 and 1423726_._3_._peg_._582

18. D-mannose transport via PEP:Pyr PTS (rxn05610_c)
   Phosphoenolpyruvate [cytosol] + D-Mannose [extracellular] <-> Pyruvate [cytosol] + D-mannose-6-phosphate [cytosol]
   Genes: (1423726_._3_._peg_._1364 or 1423726_._3_._peg_._2152) or ((1423726_._3_._peg_._2154 or 1423726_._3_._peg_._2155) and (1423726_._3_._peg_._2154 or 1423726_._3_._peg_._2155) and 1423726_._3_._peg_._2153 and 1423726_._3_._peg_._582)

19. D-glucose transport via PEP:Pyr PTS (rxn05226_c)
   D-Glucose [extracellular] + Phosphoenolpyruvate [cytosol] <-> Pyruvate [cytosol] + D-glucose-6-phosphate [cytosol]
   Genes: 1423726_._3_._peg_._582

20. trehalose transport via PEP:Pyr PTS (rxn02005_c)
   Phosphoenolpyruvate [cytosol] + TRHL [extracellular] <-> Pyruvate [cytosol] + Trehalose 6-phosphate [cytosol]
   Genes: 1423726_._3_._peg_._582

21. cellobiose transport via PEP:Pyr PTS (rxn05518_c)
   Phosphoenolpyruvate [cytosol] + CELB [extracellular] <-> Pyruvate [cytosol] + cellobiose 6-phoshate [cytosol]
   Genes: 1423726_._3_._peg_._1226 and 1423726_._3_._peg_._354

22. Cadmium-translocating P-type ATPase (rxn05516_c), EC 3.6.3.3, 3.6.3.46, 3.A.3.-.-
   H2O [cytosol] + ATP [cytosol] + Cd2+ [cytosol] -> ADP [cytosol] + Phosphate [cytosol] + H+ [cytosol] + Cd2+ [extracellular]
   Genes: 1423726_._3_._peg_._11 or 1423726_._3_._peg_._3113 or 1423726_._3_._peg_._421

23. ATP phosphohydrolase (glycerol-3-phosphate-importing) (rxn05158_c), EC 3.6.3.20, 7.6.2.j
   H2O [cytosol] + ATP [cytosol] + Glycerol-3-phosphate [extracellular] -> ADP [cytosol] + Phosphate [cytosol] + H+ [cytosol] + Glycerol-3-phosphate [cytosol]
   Genes: 1423726_._3_._peg_._1259 or 1423726_._3_._peg_._1261 or 1423726_._3_._peg_._1260

24. H2Ot5 (rxn05319_c)
   H2O [cytosol] -> H2O [extracellular]

25. Na+/glutamate symport (rxn05298_c)
   L-Glutamate [extracellular] + Na+ [extracellular] <-> L-Glutamate [cytosol] + Na+ [cytosol]
   Genes: 1423726_._3_._peg_._3024

26. oligopeptide-transporting ATPase (rxn05539_c), EC 3.6.3.23, 3.A.1.5.-
   H2O [cytosol] + ATP [cytosol] + Cys-Gly [extracellular] -> ADP [cytosol] + Phosphate [cytosol] + H+ [cytosol] + Cys-Gly [cytosol]
   Genes: 1423726_._3_._peg_._2305

27. Ammonia transport via diffusion (rxn05466_c)
   NH3 [extracellular] <-> NH3 [cytosol]
   Genes: 1423726_._3_._peg_._1408

28. iron (II) transport via ABC system (rxn05555_c)
   H2O [cytosol] + ATP [cytosol] + Fe2+ [extracellular] -> ADP [cytosol] + Phosphate [cytosol] + H+ [cytosol] + Fe2+ [cytosol]
   Genes: 1423726_._3_._peg_._1714 or 1423726_._3_._peg_._3117

29. oligopeptide-transporting ATPase (rxn05535_c), EC 3.6.3.23, 3.A.1.5.-
   H2O [cytosol] + ATP [cytosol] + Gly-Met [extracellular] -> ADP [cytosol] + Phosphate [cytosol] + H+ [cytosol] + Gly-Met [cytosol]
   Genes: 1423726_._3_._peg_._2305

30. phosphate-transporting ATPase (rxn05145_c), EC 3.6.3.27, 3.A.1.7.-, 7.3.2.1
   H2O [cytosol] + ATP [cytosol] + Phosphate [extracellular] <-> ADP [cytosol] + 2 Phosphate [cytosol] + H+ [cytosol]
   Genes: (1423726_._3_._peg_._1965 or 1423726_._3_._peg_._344) and (1423726_._3_._peg_._1966 or 1423726_._3_._peg_._345) and (1423726_._3_._peg_._1967 or 1423726_._3_._peg_._346) and (1423726_._3_._peg_._1968 or 1423726_._3_._peg_._1969 or 1423726_._3_._peg_._347 or 1423726_._3_._peg_._78)

31. nonpolar-amino-acid-transporting ATPase (rxn05219_c), EC 3.6.3.22
   H2O [cytosol] + ATP [cytosol] + L-Methionine [extracellular] -> ADP [cytosol] + Phosphate [cytosol] + L-Methionine [cytosol] + H+ [cytosol]
   Genes: 1423726_._3_._peg_._2844 and 1423726_._3_._peg_._2845

32. cytochrome oxidase bo3 (ubiquinol-8: 2.5 protons) (rxn10113_c)
   0.5 O2 [cytosol] + 2.5 H+ [cytosol] + Ubiquinol-8 [cytosol] -> H2O [cytosol] + 2.5 H+ [extracellular] + Ubiquinone-8 [cytosol]
   Genes: 1423726_._3_._peg_._1688 and 1423726_._3_._peg_._1689

33. Choline ABC transport (rxn05184_c)
   H2O [cytosol] + ATP [cytosol] + Choline sulfate [extracellular] -> ADP [cytosol] + Phosphate [cytosol] + H+ [cytosol] + Choline sulfate [cytosol]
   Genes: 1423726_._3_._peg_._3081

34. zinc transport via ABC system (rxn05150_c), EC 3.A.1.15.-, 7.2.2.s
   H2O [cytosol] + ATP [cytosol] + Zn2+ [extracellular] -> ADP [cytosol] + Phosphate [cytosol] + Zn2+ [cytosol] + H+ [cytosol]
   Genes: 1423726_._3_._peg_._2313

35. choline transport via ABC system (rxn05159_c)
   H2O [cytosol] + ATP [cytosol] + Choline [extracellular] -> ADP [cytosol] + Phosphate [cytosol] + H+ [cytosol] + Choline [cytosol]
   Genes: 1423726_._3_._peg_._3081

36. oligopeptide-transporting ATPase (rxn05533_c), EC 3.6.3.23, 3.A.1.5.-
   H2O [cytosol] + ATP [cytosol] + ala-L-asp-L [extracellular] -> ADP [cytosol] + Phosphate [cytosol] + H+ [cytosol] + ala-L-asp-L [cytosol]
   Genes: 1423726_._3_._peg_._2305

37. Gly-Phe ABC transporters (rxn12850_c), EC 3.A.1.5.-
   H2O [cytosol] + ATP [cytosol] + Gly-Phe [extracellular] -> ADP [cytosol] + Phosphate [cytosol] + H+ [cytosol] + Gly-Phe [cytosol]
   Genes: 1423726_._3_._peg_._2305

38. D-serine transport via proton symport (rxn05649_c), EC 2.A.3.1.-
   H+ [extracellular] + D-Serine [extracellular] <-> H+ [cytosol] + D-Serine [cytosol]
   Genes: 1423726_._3_._peg_._1401 or 1423726_._3_._peg_._1766

39. SERt2 (rxn05307_c), EC 2.A.42.-.-
   L-Serine [extracellular] + H+ [extracellular] <-> L-Serine [cytosol] + H+ [cytosol]
   Genes: 1423726_._3_._peg_._1401 or 1423726_._3_._peg_._1766

40. D-xylose transport in via proton symport (rxn05671_c)
   H+ [extracellular] + Xylose [extracellular] <-> H+ [cytosol] + Xylose [cytosol]
   Genes: 1423726_._3_._peg_._380

41. D-methionine transport via ABC system (rxn05183_c), EC 7.4.2.j
   H2O [cytosol] + ATP [cytosol] + D-Methionine [extracellular] -> ADP [cytosol] + Phosphate [cytosol] + H+ [cytosol] + D-Methionine [cytosol]
   Genes: 1423726_._3_._peg_._2844 and 1423726_._3_._peg_._2845

42. Gly-Cys ABC transporters (rxn12848_c), EC 3.A.1.5.-
   H2O [cytosol] + ATP [cytosol] + Gly-Cys [extracellular] -> ADP [cytosol] + Phosphate [cytosol] + H+ [cytosol] + Gly-Cys [cytosol]
   Genes: 1423726_._3_._peg_._2305

43. Xanthine ion-coupled transport (rxn05202_c), EC 2.A.40.-.-
   H+ [extracellular] + XAN [extracellular] <-> H+ [cytosol] + XAN [cytosol]
   Genes: 1423726_._3_._peg_._1778 or 1423726_._3_._peg_._245 or 1423726_._3_._peg_._2783 or 1423726_._3_._peg_._3189

44. oligopeptide-transporting ATPase (rxn05547_c), EC 3.6.3.23, 3.A.1.5.-
   H2O [cytosol] + ATP [cytosol] + Gly-Gln [extracellular] -> ADP [cytosol] + Phosphate [cytosol] + H+ [cytosol] + Gly-Gln [cytosol]
   Genes: 1423726_._3_._peg_._2305

45. allantoin transport in via proton symport (rxn05682_c)
   H+ [extracellular] + Allantoin [extracellular] <-> H+ [cytosol] + Allantoin [cytosol]
   Genes: 1423726_._3_._peg_._909

46. riboflavin transport in via proton symport (rxn05645_c)
   H+ [extracellular] + Riboflavin [extracellular] <-> H+ [cytosol] + Riboflavin [cytosol]
   Genes: 1423726_._3_._peg_._781

47. D-alanine transport via proton symport (rxn05494_c), EC 2.A.3.1.-
   H+ [extracellular] + D-Alanine [extracellular] <-> H+ [cytosol] + D-Alanine [cytosol]
   Genes: (1423726_._3_._peg_._1401 or 1423726_._3_._peg_._1766) or (1423726_._3_._peg_._1401 or 1423726_._3_._peg_._1766)

48. D-galactose transport in via proton symport (rxn05566_c)
   H+ [extracellular] + Galactose [extracellular] <-> H+ [cytosol] + Galactose [cytosol]
   Genes: 1423726_._3_._peg_._301

49. cytosine transport in via proton symport (rxn05527_c)
   H+ [extracellular] + Cytosine [extracellular] <-> H+ [cytosol] + Cytosine [cytosol]
   Genes: 1423726_._3_._peg_._909

50. Thiamine transporter (rxn09657_c)
   H+ [extracellular] + Thiamin [extracellular] <-> H+ [cytosol] + Thiamin [cytosol]
   Genes: 1423726_._3_._peg_._909

51. L-lysine reversible transport via proton symport (rxn09674_c)
   L-Lysine [extracellular] + H+ [extracellular] <-> L-Lysine [cytosol] + H+ [cytosol]
   Genes: 1423726_._3_._peg_._3174

52. Gly-Try ABC transporters (rxn12851_c), EC 3.A.1.5.-
   H2O [cytosol] + ATP [cytosol] + Gly-Tyr [extracellular] -> ADP [cytosol] + Phosphate [cytosol] + H+ [cytosol] + Gly-Tyr [cytosol]
   Genes: 1423726_._3_._peg_._2305

53. sulfate-transporting ATPase (rxn05153_c), EC 3.6.3.25
   H2O [cytosol] + ATP [cytosol] + Sulfate [extracellular] -> ADP [cytosol] + Phosphate [cytosol] + Sulfate [cytosol] + H+ [cytosol]
   Genes: (1423726_._3_._peg_._1340 or 1423726_._3_._peg_._411) and 1423726_._3_._peg_._412 and 1423726_._3_._peg_._413 and 1423726_._3_._peg_._414

54. ATP phosphohydrolase (ferric-ion-transporting) (rxn05195_c), EC 3.6.3.30, 7.2.2.e
   H2O [cytosol] + ATP [cytosol] + fe3 [extracellular] -> ADP [cytosol] + Phosphate [cytosol] + H+ [cytosol] + fe3 [cytosol]

55. Proton sodium antiport (rxn05209_c)
   H+ [cytosol] + Na+ [extracellular] <-> H+ [extracellular] + Na+ [cytosol]
   Genes: 1423726_._3_._peg_._2143 or 1423726_._3_._peg_._1746 or 1423726_._3_._peg_._1746

56. Nitrate reductase (Menaquinol-8) (rxn10121_c)
   2 H+ [cytosol] + Nitrate [cytosol] + Menaquinol 8 [cytosol] <-> H2O [cytosol] + 2 H+ [extracellular] + Nitrite [cytosol] + Menaquinone 8 [cytosol]
   Genes: 1423726_._3_._peg_._1071 and 1423726_._3_._peg_._1072 and 1423726_._3_._peg_._1073 and 1423726_._3_._peg_._1074

57. manganese transport in via proton symport (rxn05618_c), EC 2.A.55.-.-
   Mn2+ [extracellular] + H+ [extracellular] -> Mn2+ [cytosol] + H+ [cytosol]
   Genes: 1423726_._3_._peg_._2361 or 1423726_._3_._peg_._3064

58. cobalt transport in/out via permease (no H+) (rxn10474_c)
   Co2+ [cytosol] <-> Co2+ [extracellular]
   Genes: 1423726_._3_._peg_._993

59. Nitrate reductase (Ubiquinol-8) (rxn10120_c), EC 1.7.99.4
   2 H+ [cytosol] + Nitrate [cytosol] + Ubiquinol-8 [cytosol] -> H2O [cytosol] + 2 H+ [extracellular] + Nitrite [cytosol] + Ubiquinone-8 [cytosol]
   Genes: 1423726_._3_._peg_._1071 and 1423726_._3_._peg_._1072 and 1423726_._3_._peg_._1073 and 1423726_._3_._peg_._1074

60. L-methionine S-oxide transport via ABC system (rxn05613_c)
   H2O [cytosol] + ATP [cytosol] + L-Methionine S-oxide [extracellular] -> ADP [cytosol] + Phosphate [cytosol] + H+ [cytosol] + L-Methionine S-oxide [cytosol]
   Genes: 1423726_._3_._peg_._2844 and 1423726_._3_._peg_._2845

61. Mercury (Hg+2) ABC transporter (rxn10343_c)
   H2O [cytosol] + ATP [cytosol] + Hg2+ [cytosol] -> ADP [cytosol] + Phosphate [cytosol] + H+ [cytosol] + Hg2+ [extracellular]
   Genes: 1423726_._3_._peg_._11 or 1423726_._3_._peg_._3113 or 1423726_._3_._peg_._421

62. oligopeptide-transporting ATPase (rxn05544_c), EC 3.6.3.23, 3.A.1.5.-
   H2O [cytosol] + ATP [cytosol] + Ala-Leu [extracellular] -> ADP [cytosol] + Phosphate [cytosol] + H+ [cytosol] + Ala-Leu [cytosol]
   Genes: 1423726_._3_._peg_._2305

63. oligopeptide-transporting ATPase (rxn05537_c), EC 3.6.3.23
   H2O [cytosol] + ATP [cytosol] + gly-asp-L [extracellular] -> ADP [cytosol] + Phosphate [cytosol] + H+ [cytosol] + gly-asp-L [cytosol]
   Genes: 1423726_._3_._peg_._2305

64. cytochrome oxidase bd (menaquinol-8: 2 protons) (rxn10806_c)
   0.5 O2 [cytosol] + 2 H+ [cytosol] + Menaquinol 8 [cytosol] -> H2O [cytosol] + 2 H+ [extracellular] + Menaquinone 8 [cytosol]
   Genes: 1423726_._3_._peg_._1688 or 1423726_._3_._peg_._1689

65. Hypoxanthine ion-coupled transport (rxn05201_c)
   H+ [extracellular] + HYXN [extracellular] <-> H+ [cytosol] + HYXN [cytosol]
   Genes: 1423726_._3_._peg_._1396

66. Dipeptide transport via ABC system (gly-pro-L) (rxn05538_c), EC 3.A.1.5.-
   H2O [cytosol] + ATP [cytosol] + gly-pro-L [extracellular] -> ADP [cytosol] + Phosphate [cytosol] + H+ [cytosol] + gly-pro-L [cytosol]
   Genes: 1423726_._3_._peg_._2305

67. thiosulfate transport via ABC system (rxn05176_c), EC 3.6.3.25, 7.3.2.d
   H2O [cytosol] + ATP [cytosol] + H2S2O3 [extracellular] -> ADP [cytosol] + Phosphate [cytosol] + H+ [cytosol] + H2S2O3 [cytosol]
   Genes: (1423726_._3_._peg_._1340 or 1423726_._3_._peg_._411) or 1423726_._3_._peg_._414

68. Gly-Leu ABC transporters (rxn12849_c), EC 3.A.1.5.-
   H2O [cytosol] + ATP [cytosol] + Gly-Leu [extracellular] -> ADP [cytosol] + Phosphate [cytosol] + H+ [cytosol] + Gly-Leu [cytosol]
   Genes: 1423726_._3_._peg_._2305

69. Biotin ABC transporter (rxn05223_c)
   H2O [cytosol] + ATP [cytosol] + BIOT [extracellular] -> ADP [cytosol] + Phosphate [cytosol] + H+ [cytosol] + BIOT [cytosol]
   Genes: 1423726_._3_._peg_._510

70. O2 transport via diffusion (rxn05468_c)
   O2 [extracellular] <-> O2 [cytosol]

71. Dipeptide transport via ABC system (gly-glu) (rxn05534_c)
   H2O [cytosol] + ATP [cytosol] + gly-glu-L [extracellular] -> ADP [cytosol] + Phosphate [cytosol] + H+ [cytosol] + gly-glu-L [cytosol]
   Genes: 1423726_._3_._peg_._2305

72. oligopeptide-transporting ATPase (rxn05540_c), EC 3.6.3.23, 3.A.1.5.-
   H2O [cytosol] + ATP [cytosol] + Ala-Gln [extracellular] -> ADP [cytosol] + Phosphate [cytosol] + H+ [cytosol] + Ala-Gln [cytosol]
   Genes: 1423726_._3_._peg_._2305

73. Uracil permease (rxn05197_c), EC 2.A.40.-.-
   H+ [extracellular] + Uracil [extracellular] <-> H+ [cytosol] + Uracil [cytosol]
   Genes: 1423726_._3_._peg_._909 or 1423726_._3_._peg_._888

74. Dipeptide transport via ABC system (met-ala) (rxn05536_c), EC 3.A.1.5.-
   H2O [cytosol] + ATP [cytosol] + met-L-ala-L [extracellular] -> ADP [cytosol] + Phosphate [cytosol] + H+ [cytosol] + met-L-ala-L [cytosol]
   Genes: 1423726_._3_._peg_._2305

75. Dipeptide transport via ABC system (gly-asn) (rxn05546_c), EC 3.A.1.5.-
   H2O [cytosol] + ATP [cytosol] + gly-asn-L [extracellular] -> ADP [cytosol] + Phosphate [cytosol] + H+ [cytosol] + gly-asn-L [cytosol]
   Genes: 1423726_._3_._peg_._2305

76. Potassium uptake (rxn05206_c), EC 1.A.1.-.-
   K+ [extracellular] <-> K+ [cytosol]
   Genes: 1423726_._3_._peg_._1173

77. oligopeptide-transporting ATPase (rxn05543_c), EC 3.6.3.23, 3.A.1.5.-
   H2O [cytosol] + ATP [cytosol] + Ala-His [extracellular] -> ADP [cytosol] + Phosphate [cytosol] + H+ [cytosol] + Ala-His [cytosol]
   Genes: 1423726_._3_._peg_._2305

78. thiamine transport via ABC system (rxn05177_c), EC 7.6.2.p
   H2O [cytosol] + ATP [cytosol] + Thiamin [extracellular] -> ADP [cytosol] + Phosphate [cytosol] + H+ [cytosol] + Thiamin [cytosol]
   Genes: 1423726_._3_._peg_._2173 and 1423726_._3_._peg_._2175

79. Myo-inositol transporter 1 (rxn05593_c)
   H+ [extracellular] + L-Inositol [extracellular] <-> H+ [cytosol] + L-Inositol [cytosol]
   Genes: 1423726_._3_._peg_._1787

80. CO2 transporter via diffusion (rxn05467_c)
   CO2 [extracellular] <-> CO2 [cytosol]

81. Octadecanoate transport via proton symport (rxn10161_c)
   H+ [extracellular] + ocdca [extracellular] -> H+ [cytosol] + ocdca [cytosol]

82. NADH dehydrogenase (demethylmenaquinone-8 & 2.8 protons) (rxn10124_c), EC 1.6.5.3
   NAD [cytosol] + 2.8 H+ [extracellular] + 2-Demethylmenaquinol 8 [cytosol] -> NADH [cytosol] + 3.8 H+ [cytosol] + 2-Demethylmenaquinone 8 [cytosol]

83. nonpolar-amino-acid-transporting ATPase (rxn05179_c), EC 3.6.3.22
   H2O [cytosol] + ATP [cytosol] + L-Isoleucine [extracellular] -> ADP [cytosol] + Phosphate [cytosol] + H+ [cytosol] + L-Isoleucine [cytosol]

84. Heme transport via ABC system (rxn05148_c)
   H2O [cytosol] + ATP [cytosol] + Heme [extracellular] -> ADP [cytosol] + Phosphate [cytosol] + Heme [cytosol] + H+ [cytosol]

85. calcium transport in/out via proton antiporter (rxn05514_c), EC 2.A.19.-.-
   Ca2+ [extracellular] + H+ [cytosol] -> Ca2+ [cytosol] + H+ [extracellular]

86. spermidine transport via ABC system (rxn05175_c), EC 3.6.3.31
   H2O [cytosol] + ATP [cytosol] + Spermidine [extracellular] -> ADP [cytosol] + Phosphate [cytosol] + H+ [cytosol] + Spermidine [cytosol]

87. folate transport via proton simport (rxn05255_c)
   H+ [extracellular] + Folate [extracellular] -> H+ [cytosol] + Folate [cytosol]

88. chlorideion transport out via diffusion (rxn10473_c)
   Cl- [extracellular] -> Cl- [cytosol]

89. S-Adenosyl-L-homocysteine transporter (rxn13778_c)
   S-Ribosylhomocysteine [cytosol] -> S-Ribosylhomocysteine [extracellular]

90. Pantothenate sodium symporter (rxn10180_c)
   PAN [extracellular] + Na+ [extracellular] -> PAN [cytosol] + Na+ [cytosol]

91. Copper transport via ABC system (rxn10481_c)
   H2O [cytosol] + ATP [cytosol] + Cu2+ [extracellular] -> ADP [cytosol] + Phosphate [cytosol] + Cu2+ [cytosol] + H+ [cytosol]
   Genes: 1423726_._3_._peg_._11 or 1423726_._3_._peg_._3113 or 1423726_._3_._peg_._421

92. Copper-transporting ATPase (rxn05528_c), EC 3.6.3.-, 3.6.3.4, 3.A.3.-.-
   H2O [cytosol] + ATP [cytosol] + Cu2+ [cytosol] -> ADP [cytosol] + Phosphate [cytosol] + Cu2+ [extracellular] + H+ [cytosol]
   Genes: 1423726_._3_._peg_._11 or 1423726_._3_._peg_._3113 or 1423726_._3_._peg_._421

93. Mg2+-importing ATPase (rxn10571_c), EC 3.6.3.2, 7.2.2.m
   H2O [cytosol] + ATP [cytosol] + Mg [extracellular] -> ADP [cytosol] + Phosphate [cytosol] + H+ [cytosol] + Mg [cytosol]

94. magnesium transport in/out via permease (no H+) (rxn05616_c), EC 1.A.35.-.-
   Mg [cytosol] <-> Mg [extracellular]
   Genes: 1423726_._3_._peg_._993

Genes: 1423726_._3_._peg_._1688, 1423726_._3_._peg_._2844, 1423726_._3_._peg_._2845, 1423726_._3_._peg_._11, 1423726_._3_._peg_._3113, 1423726_._3_._peg_._421, 1423726_._3_._peg_._1401, 1423726_._3_._peg_._1766, 1423726_._3_._peg_._2305, 1423726_._3_._peg_._582, 1423726_._3_._peg_._726, 1423726_._3_._peg_._1259, 1423726_._3_._peg_._1261, 1423726_._3_._peg_._1260, 1423726_._3_._peg_._3024, 1423726_._3_._peg_._1275, 1423726_._3_._peg_._2170, 1423726_._3_._peg_._2168, 1423726_._3_._peg_._1408, 1423726_._3_._peg_._1714, 1423726_._3_._peg_._3117, 1423726_._3_._peg_._1965, 1423726_._3_._peg_._344, 1423726_._3_._peg_._1966, 1423726_._3_._peg_._345, 1423726_._3_._peg_._1967, 1423726_._3_._peg_._346, 1423726_._3_._peg_._1968, 1423726_._3_._peg_._1969, 1423726_._3_._peg_._347, 1423726_._3_._peg_._78, 1423726_._3_._peg_._1689, 1423726_._3_._peg_._3081, 1423726_._3_._peg_._2313, 1423726_._3_._peg_._1283, 1423726_._3_._peg_._1284, 1423726_._3_._peg_._1285, 1423726_._3_._peg_._380, 1423726_._3_._peg_._1292, 1423726_._3_._peg_._1778, 1423726_._3_._peg_._245, 1423726_._3_._peg_._2783, 1423726_._3_._peg_._3189, 1423726_._3_._peg_._909, 1423726_._3_._peg_._781, 1423726_._3_._peg_._1388, 1423726_._3_._peg_._1390, 1423726_._3_._peg_._301, 1423726_._3_._peg_._1364, 1423726_._3_._peg_._2152, 1423726_._3_._peg_._2154, 1423726_._3_._peg_._2155, 1423726_._3_._peg_._2153, 1423726_._3_._peg_._3174, 1423726_._3_._peg_._1340, 1423726_._3_._peg_._411, 1423726_._3_._peg_._412, 1423726_._3_._peg_._413, 1423726_._3_._peg_._414, 1423726_._3_._peg_._2143, 1423726_._3_._peg_._1746, 1423726_._3_._peg_._1071, 1423726_._3_._peg_._1072, 1423726_._3_._peg_._1073, 1423726_._3_._peg_._1074, 1423726_._3_._peg_._2361, 1423726_._3_._peg_._3064, 1423726_._3_._peg_._993, 1423726_._3_._peg_._1396, 1423726_._3_._peg_._510, 1423726_._3_._peg_._888, 1423726_._3_._peg_._1173, 1423726_._3_._peg_._2173, 1423726_._3_._peg_._2175, 1423726_._3_._peg_._1226, 1423726_._3_._peg_._354, 1423726_._3_._peg_._1787